A KEGG organism pathway
Organism: Campylobacter coli 15-537360 (Prokaryotes > Bacteria > Campylobacterota > Campylobacter)
Derived from the reference map by orthology, which does not show that the pathway is active here.

[Genes]
- htpG (N149_0510): molecular chaperone HtpG [K04079]
- N149_0550: tRNA-Ile [K14230]
- N149_1242: tRNA-Met [K14230]
- N149_1666: tRNA-Met [K14230]
- dnaK (N149_0699): molecular chaperone DnaK [K04043]
- groL (N149_1164): chaperonin GroEL [K04077; EC 5.6.1.7]

The pathway described above: Integrated stress response (ISR) signaling pathway - Campylobacter coli 15-537360
KEGG pathway ccq04156
Class: Cellular Processes > Cell growth and death
